Heme synthesis in Blautia nov ERR2221410
Subsystem of AGORA2 Blautia nov ERR2221410, a genome-scale metabolic model of Blautia nov ERR2221410, version 2.01. It holds 5 reactions and 5 genes.

- Coproporphyrinogen III + 2 H+ + O2 → 2 CO2 + 2 H2O + Protoporphyrinogen IX in the cytosol. Coproporphyrinogen Oxidase (O2 Required) (EC 1.3.3.3), encoded by ERR2221410.contigs.RAST.CDS.2928.
- L-Glutamate 1-semialdehyde ⇌ 5-Amino-4-oxopentanoate in the cytosol. glutamate-1-semialdehyde aminotransferase (EC 5.4.3.8), encoded by ERR2221410.contigs.RAST.CDS.1949.
- 2 5-Amino-4-oxopentanoate → 2 H2O + H+ + Porphobilinogen in the cytosol. Porphobilinogen Synthase (EC 4.2.1.24), encoded by ERR2221410.contigs.RAST.CDS.1948.
- H2O + 4 Porphobilinogen → Hydroxymethylbilane + 4 Ammonium in the cytosol. Hydroxymethylbilane Synthase (EC 2.5.1.61, 4.3.1.8), encoded by ERR2221410.contigs.RAST.CDS.1946.
- Hydroxymethylbilane → H2O + Uroporphyrinogen III in the cytosol. Uroporphyrinogen-Iii Synthase (EC 4.2.1.75), encoded by ERR2221410.contigs.RAST.CDS.1947.

Genes: ERR2221410.contigs.RAST.CDS.2928, ERR2221410.contigs.RAST.CDS.1949, ERR2221410.contigs.RAST.CDS.1946, ERR2221410.contigs.RAST.CDS.1948, ERR2221410.contigs.RAST.CDS.1947